# Biosynthesis of amino acids - Streptococcus sp. NPS 308
KEGG pathway strn01230
Organism: Streptococcus sp. NPS 308 (Prokaryotes > Bacteria > Bacilli > Streptococcus)
Projected from a reference pathway through KEGG orthologs, so not all of it need apply to this organism.
Class: Pathway map

This map presents a modular architecture of the biosynthesis pathways of twenty amino acids, which may be viewed as consisting of the core part and its extensions. The core part is the KEGG module for conversion of three-carbon compounds from glyceraldehyde-3P to pyruvate, together with the pathways around serine and glycine. This KEGG module is the most conserved one in the KEGG MODULE database and is found in almost all the completely sequenced genomes. The extensions are the pathways containing the reaction modules RM001, RM033, RM032, and RM002 for biosynthesis of branched-chain amino acids (left) and basic amino acids (bottom), and the pathways for biosynthesis of histidine and aromatic amino acids (top right). It is interesting to note that the so-called essential amino acids that cannot be synthesized in human and other organisms generally appear in these extensions. Furthermore, the bottom extension of basic amino acids appears to be most divergent containing multiple pathways for lysine biosynthesis and multiple gene sets for arginine biosynthesis.

Valine/isoleucine biosynthesis, pyruvate => valine / 2-oxobutanoate => isoleucine (module M00019, complete in this genome):
Step 1: Pyruvate => (S)-2-Acetolactate. (S)-2-Acetolactate + CO2 <=> 2 Pyruvate (R00226, EC 2.2.1.6). Catalysed by acetolactate synthase I/II/III large subunit: ilvB (SNAG_1626); acetolactate synthase I/III small subunit: ilvH (SNAG_1625).
Step 2: (S)-2-Acetolactate <=> 3-Hydroxy-3-methyl-2-oxobutanoic acid (R05071, EC 1.1.1.86). Catalysed by ketol-acid reductoisomerase: ilvC (SNAG_1624).
Step 3: 3-Hydroxy-3-methyl-2-oxobutanoic acid => (R)-2,3-Dihydroxy-3-methylbutanoate. (R)-2,3-Dihydroxy-3-methylbutanoate + NADP+ <=> 3-Hydroxy-3-methyl-2-oxobutanoic acid + NADPH + H+ (R04440, EC 1.1.1.86). Catalysed by ketol-acid reductoisomerase: ilvC.
  Alternative to steps 2-3: (S)-2-Acetolactate => (R)-2,3-Dihydroxy-3-methylbutanoate. (R)-2,3-Dihydroxy-3-methylbutanoate + NADP+ <=> (S)-2-Acetolactate + NADPH + H+ (R04439, EC 1.1.1.86). Catalysed by ketol-acid reductoisomerase: ilvC.
Step 4: (R)-2,3-Dihydroxy-3-methylbutanoate => 3-Methyl-2-oxobutanoic acid. (R)-2,3-Dihydroxy-3-methylbutanoate <=> 3-Methyl-2-oxobutanoic acid + H2O (R04441, EC 4.2.1.9). Catalysed by dihydroxy-acid dehydratase: ilvD (SNAG_0165).
Step 5: 3-Methyl-2-oxobutanoic acid <=> L-Valine. L-Valine + 2-Oxoglutarate <=> 3-Methyl-2-oxobutanoic acid + L-Glutamate (R01214, EC 2.6.1.42). Catalysed by branched-chain amino acid aminotransferase: ilvE (SNAG_0853).
Step 6: New starting compound: 2-Oxobutanoate => (S)-2-Aceto-2-hydroxybutanoate. Pyruvate + 2-Oxobutanoate <=> (S)-2-Aceto-2-hydroxybutanoate + CO2 (R08648, EC 2.2.1.6). Catalysed by acetolactate synthase I/II/III large subunit: ilvB; acetolactate synthase I/III small subunit: ilvH.
Step 7: (S)-2-Aceto-2-hydroxybutanoate <=> (R)-3-Hydroxy-3-methyl-2-oxopentanoate (R05069, EC 1.1.1.86). Catalysed by ketol-acid reductoisomerase: ilvC.
Step 8: (R)-3-Hydroxy-3-methyl-2-oxopentanoate => (R)-2,3-Dihydroxy-3-methylpentanoate. (R)-2,3-Dihydroxy-3-methylpentanoate + NADP+ <=> (R)-3-Hydroxy-3-methyl-2-oxopentanoate + NADPH + H+ (R05068, EC 1.1.1.86). Catalysed by ketol-acid reductoisomerase: ilvC.
Step 9: (R)-2,3-Dihydroxy-3-methylpentanoate => (S)-3-Methyl-2-oxopentanoic acid. (R)-2,3-Dihydroxy-3-methylpentanoate <=> (S)-3-Methyl-2-oxopentanoic acid + H2O (R05070, EC 4.2.1.9). Catalysed by dihydroxy-acid dehydratase: ilvD.
Step 10: (S)-3-Methyl-2-oxopentanoic acid <=> L-Isoleucine. L-Isoleucine + 2-Oxoglutarate <=> (S)-3-Methyl-2-oxopentanoic acid + L-Glutamate (R02199, EC 2.6.1.42). Catalysed by branched-chain amino acid aminotransferase: ilvE.

Methionine biosynthesis, aspartate => homoserine => methionine (module M00017, complete in this genome):
Step 1: L-Aspartate => 4-Phospho-L-aspartate. ATP + L-Aspartate <=> ADP + 4-Phospho-L-aspartate (R00480, EC 2.7.2.4). Catalysed by aspartate kinase: yclM (SNAG_1552).
Step 2: 4-Phospho-L-aspartate => L-Aspartate 4-semialdehyde. L-Aspartate 4-semialdehyde + Orthophosphate + NADP+ <=> 4-Phospho-L-aspartate + NADPH + H+ (R02291, EC 1.2.1.11). Catalysed by aspartate-semialdehyde dehydrogenase: asd (SNAG_1063).
Step 3: L-Aspartate 4-semialdehyde => L-Homoserine. L-Homoserine + NAD+ <=> L-Aspartate 4-semialdehyde + NADH + H+ (R01773, EC 1.1.1.3). Catalysed by homoserine dehydrogenase: hom (SNAG_0728). Alternatively: L-Homoserine + NADP+ <=> L-Aspartate 4-semialdehyde + NADPH + H+ (R01775, EC 1.1.1.3). Catalysed by homoserine dehydrogenase: hom.
Step 4: L-Homoserine => O-Succinyl-L-homoserine. Succinyl-CoA + L-Homoserine <=> CoA + O-Succinyl-L-homoserine (R01777, EC 2.3.1.46). Catalysed by homoserine O-succinyltransferase/O-acetyltransferase: metA (SNAG_1423).
Step 5: O-Succinyl-L-homoserine => L-Cystathionine. O-Succinyl-L-homoserine + L-Cysteine <=> L-Cystathionine + Succinate (R03260, EC 2.5.1.48). Catalysed by cystathionine gamma-synthase: metI (SNAG_0631).
Step 6: From the product of step 3: L-Homoserine => O-Phospho-L-homoserine. ATP + L-Homoserine <=> ADP + O-Phospho-L-homoserine (R01771, EC 2.7.1.39). Catalysed by homoserine kinase: thrB_1 (SNAG_0729).
Step 7: O-Phospho-L-homoserine => L-Cystathionine. Reaction R13363. No gene is listed for this step.
Step 8: L-Cystathionine => L-Homocysteine. L-Cystathionine + H2O <=> L-Homocysteine + Ammonia + Pyruvate (R01286, EC 4.4.1.13). Catalysed by cysteine-S-conjugate beta-lyase: patB (SNAG_0632).
Step 9: L-Homocysteine => L-Methionine. 5-Methyltetrahydropteroyltri-L-glutamate + L-Homocysteine <=> Tetrahydropteroyltri-L-glutamate + L-Methionine (R04405, EC 2.1.1.14). Catalysed by 5-methyltetrahydropteroyltriglutamate--homocysteine methyltransferase: metE (SNAG_1486).

Tryptophan biosynthesis, chorismate => tryptophan (module M00023, complete in this genome):
Step 1: Chorismate => Anthranilate. Chorismate + Ammonia <=> Anthranilate + Pyruvate + H2O (R00985, EC 4.1.3.27). Catalysed by anthranilate synthase component I: trpE (SNAG_0481); anthranilate synthase component II: pabA (SNAG_0482). Alternatively: Chorismate + L-Glutamine <=> Anthranilate + Pyruvate + L-Glutamate (R00986, EC 4.1.3.27). Catalysed by anthranilate synthase component I: trpE; anthranilate synthase component II: pabA.
Step 2: Anthranilate => N-(5-Phospho-D-ribosyl)anthranilate. N-(5-Phospho-D-ribosyl)anthranilate + Diphosphate <=> Anthranilate + 5-Phospho-alpha-D-ribose 1-diphosphate (R01073, EC 2.4.2.18). Catalysed by anthranilate phosphoribosyltransferase: trpD (SNAG_0483).
Step 3: N-(5-Phospho-D-ribosyl)anthranilate <=> 1-(2-Carboxyphenylamino)-1-deoxy-D-ribulose 5-phosphate (R03509, EC 5.3.1.24). Catalysed by phosphoribosylanthranilate isomerase: trpF (SNAG_0485).
Step 4: 1-(2-Carboxyphenylamino)-1-deoxy-D-ribulose 5-phosphate => Indoleglycerol phosphate. 1-(2-Carboxyphenylamino)-1-deoxy-D-ribulose 5-phosphate <=> Indoleglycerol phosphate + CO2 + H2O (R03508, EC 4.1.1.48). Catalysed by indole-3-glycerol phosphate synthase: trpC (SNAG_0484).
Step 5: Indoleglycerol phosphate => L-Tryptophan. L-Serine + Indoleglycerol phosphate <=> L-Tryptophan + D-Glyceraldehyde 3-phosphate + H2O (R02722, EC 4.2.1.20). Catalysed by tryptophan synthase alpha chain: trpA (SNAG_0487); tryptophan synthase beta chain: trpB_1 (SNAG_0480), trpB_2 (SNAG_0486).

Glycolysis, core module involving three-carbon compounds (module M00002, complete in this genome):
Step 1: Glycerone phosphate <=> D-Glyceraldehyde 3-phosphate. D-Glyceraldehyde 3-phosphate <=> Glycerone phosphate (R01015, EC 5.3.1.1). Catalysed by triosephosphate isomerase (TIM): tpiA (SNAG_1421).
Step 2: D-Glyceraldehyde 3-phosphate <=> 3-Phospho-D-glyceroyl phosphate. D-Glyceraldehyde 3-phosphate + Orthophosphate + NAD+ <=> 3-Phospho-D-glyceroyl phosphate + NADH + H+ (R01061, EC 1.2.1.12). Catalysed by glyceraldehyde 3-phosphate dehydrogenase (phosphorylating): gap (SNAG_0260).
Step 3: 3-Phospho-D-glyceroyl phosphate <=> 3-Phospho-D-glycerate. ATP + 3-Phospho-D-glycerate <=> ADP + 3-Phospho-D-glyceroyl phosphate (R01512, EC 2.7.2.3). Catalysed by phosphoglycerate kinase: pgk (SNAG_0387).
Step 4: 3-Phospho-D-glycerate <=> 2-Phospho-D-glycerate. 2-Phospho-D-glycerate <=> 3-Phospho-D-glycerate (R01518, EC 5.4.2.11). Catalysed by 2,3-bisphosphoglycerate-dependent phosphoglycerate mutase: gpmA_1 (SNAG_0571).
Step 5: 2-Phospho-D-glycerate <=> Phosphoenolpyruvate. 2-Phospho-D-glycerate <=> Phosphoenolpyruvate + H2O (R00658, EC 4.2.1.11). Catalysed by enolase 1/2/3: eno (SNAG_0977).
Step 6: Phosphoenolpyruvate => Pyruvate. ATP + Pyruvate <=> ADP + Phosphoenolpyruvate (R00200, EC 2.7.1.40). Catalysed by pyruvate kinase: pyk (SNAG_1148).

Proline biosynthesis, glutamate => proline (module M00015, complete in this genome):
Step 1: L-Glutamate => L-Glutamyl 5-phosphate. ATP + L-Glutamate <=> ADP + L-Glutamyl 5-phosphate (R00239, EC 2.7.2.11). Catalysed by glutamate 5-kinase: proB (SNAG_1241).
Step 2: L-Glutamyl 5-phosphate => L-Glutamate 5-semialdehyde. L-Glutamate 5-semialdehyde + Orthophosphate + NADP+ <=> L-Glutamyl 5-phosphate + NADPH + H+ (R03313, EC 1.2.1.41). Catalysed by glutamate-5-semialdehyde dehydrogenase: proA (SNAG_1240).
Step 3: L-Glutamate 5-semialdehyde => (S)-1-Pyrroline-5-carboxylate. L-Glutamate 5-semialdehyde <=> (S)-1-Pyrroline-5-carboxylate + H2O (R03314). Non-enzymatic.
Step 4: (S)-1-Pyrroline-5-carboxylate => L-Proline. L-Proline + NADP+ <=> (S)-1-Pyrroline-5-carboxylate + NADPH + H+ (R01251, EC 1.5.1.2). Catalysed by pyrroline-5-carboxylate reductase: proC (SNAG_1239).

Cysteine biosynthesis, serine => cysteine (module M00021, complete in this genome):
Step 1: L-Serine => O-Acetyl-L-serine. L-Serine + Acetyl-CoA <=> O-Acetyl-L-serine + CoA (R00586, EC 2.3.1.30). Catalysed by serine O-acetyltransferase: cysE (SNAG_1483).
Step 2: O-Acetyl-L-serine + Hydrogen sulfide => L-Cysteine. O-Acetyl-L-serine + Hydrogen sulfide <=> L-Cysteine + Acetate (R00897, EC 2.5.1.47). Catalysed by cysteine synthase: cysK (SNAG_1874).

Lysine biosynthesis, acetyl-DAP pathway, aspartate => lysine (module M00525, partly present):
Step 1: L-Aspartate => 4-Phospho-L-aspartate. Reaction R00480 (yclM), as in step 1 of module M00017.
Step 2: 4-Phospho-L-aspartate => L-Aspartate 4-semialdehyde. Reaction R02291 (asd), as in step 2 of module M00017.
Step 3: L-Aspartate 4-semialdehyde => (2S,4S)-4-Hydroxy-2,3,4,5-tetrahydrodipicolinate. L-Aspartate 4-semialdehyde + Pyruvate <=> (2S,4S)-4-Hydroxy-2,3,4,5-tetrahydrodipicolinate + H2O (R10147, EC 4.3.3.7). Catalysed by 4-hydroxy-tetrahydrodipicolinate synthase: dapA (SNAG_1062).
Step 4: (2S,4S)-4-Hydroxy-2,3,4,5-tetrahydrodipicolinate => 2,3,4,5-Tetrahydrodipicolinate. 2,3,4,5-Tetrahydrodipicolinate + NAD+ + H2O <=> (2S,4S)-4-Hydroxy-2,3,4,5-tetrahydrodipicolinate + NADH + H+ (R04198, EC 1.17.1.8). Catalysed by 4-hydroxy-tetrahydrodipicolinate reductase: dapB (SNAG_0601). Alternatively: 2,3,4,5-Tetrahydrodipicolinate + NADP+ + H2O <=> (2S,4S)-4-Hydroxy-2,3,4,5-tetrahydrodipicolinate + NADPH + H+ (R04199, EC 1.17.1.8). Catalysed by 4-hydroxy-tetrahydrodipicolinate reductase: dapB.
Step 5: 2,3,4,5-Tetrahydrodipicolinate => N-Acetyl-L-2-amino-6-oxopimelate. Reaction R04364. No gene is listed for this step.
Step 6: N-Acetyl-L-2-amino-6-oxopimelate => N6-Acetyl-LL-2,6-diaminoheptanedioate. N6-Acetyl-LL-2,6-diaminoheptanedioate + 2-Oxoglutarate <=> N-Acetyl-L-2-amino-6-oxopimelate + L-Glutamate (R04467, EC 2.6.1.-). Catalysed by aminotransferase: patA_1 (SNAG_0086).
Step 7: N6-Acetyl-LL-2,6-diaminoheptanedioate => LL-2,6-Diaminoheptanedioate. N6-Acetyl-LL-2,6-diaminoheptanedioate + H2O <=> Acetate + LL-2,6-Diaminoheptanedioate (R02733, EC 3.5.1.47). Catalysed by N-acetyldiaminopimelate deacetylase: ykuR (SNAG_0195).
Step 8: LL-2,6-Diaminoheptanedioate => meso-2,6-Diaminoheptanedioate. Reaction R02735. No gene is listed for this step.
Step 9: meso-2,6-Diaminoheptanedioate => L-Lysine. meso-2,6-Diaminoheptanedioate <=> L-Lysine + CO2 (R00451, EC 4.1.1.20). Catalysed by diaminopimelate decarboxylase: lysA (SNAG_0318).

Lysine biosynthesis, succinyl-DAP pathway, aspartate => lysine (module M00016, partly present):
Step 1: L-Aspartate => 4-Phospho-L-aspartate. Reaction R00480 (yclM), as in step 1 of module M00017.
Step 2: 4-Phospho-L-aspartate => L-Aspartate 4-semialdehyde. Reaction R02291 (asd), as in step 2 of module M00017.
Step 3: L-Aspartate 4-semialdehyde => (2S,4S)-4-Hydroxy-2,3,4,5-tetrahydrodipicolinate. Reaction R10147 (dapA), as in step 3 of module M00525.
Step 4: (2S,4S)-4-Hydroxy-2,3,4,5-tetrahydrodipicolinate => 2,3,4,5-Tetrahydrodipicolinate. Reaction R04198 (dapB), as in step 4 of module M00525. Alternatively: Reaction R04199 (dapB), as in step 4 of module M00525.
Step 5: 2,3,4,5-Tetrahydrodipicolinate => N-Succinyl-2-L-amino-6-oxoheptanedioate. Succinyl-CoA + 2,3,4,5-Tetrahydrodipicolinate + H2O <=> CoA + N-Succinyl-2-L-amino-6-oxoheptanedioate (R04365, EC 2.3.1.117). Catalysed by 2,3,4,5-tetrahydropyridine-2,6-dicarboxylate N-succinyltransferase: dapH (SNAG_0194).
Step 6: N-Succinyl-2-L-amino-6-oxoheptanedioate => N-Succinyl-LL-2,6-diaminoheptanedioate. Reaction R04475. No gene is listed for this step.
Step 7: N-Succinyl-LL-2,6-diaminoheptanedioate => LL-2,6-Diaminoheptanedioate. N-Succinyl-LL-2,6-diaminoheptanedioate + H2O <=> Succinate + LL-2,6-Diaminoheptanedioate (R02734, EC 3.5.1.18). Catalysed by succinyl-diaminopimelate desuccinylase: argE (SNAG_1753).
Step 8: LL-2,6-Diaminoheptanedioate => meso-2,6-Diaminoheptanedioate. Reaction R02735. No gene is listed for this step.
Step 9: meso-2,6-Diaminoheptanedioate => L-Lysine. Reaction R00451 (lysA), as in step 9 of module M00525.

Shikimate pathway, phosphoenolpyruvate + erythrose-4P => chorismate (module M00022, partly present):
Step 1: Phosphoenolpyruvate + D-Erythrose 4-phosphate => 2-Dehydro-3-deoxy-D-arabino-heptonate 7-phosphate. Phosphoenolpyruvate + D-Erythrose 4-phosphate + H2O <=> 2-Dehydro-3-deoxy-D-arabino-heptonate 7-phosphate + Orthophosphate (R01826, EC 2.5.1.54). Catalysed by 3-deoxy-7-phosphoheptulonate synthase: aroG (SNAG_0535), aroF (SNAG_0536).
Step 2: 2-Dehydro-3-deoxy-D-arabino-heptonate 7-phosphate => 3-Dehydroquinate. 2-Dehydro-3-deoxy-D-arabino-heptonate 7-phosphate <=> 3-Dehydroquinate + Orthophosphate (R03083, EC 4.2.3.4). Catalysed by 3-dehydroquinate synthase: aroB (SNAG_0711).
Step 3: 3-Dehydroquinate => 3-Dehydroshikimate. 3-Dehydroquinate <=> 3-Dehydroshikimate + H2O (R03084, EC 4.2.1.10). Catalysed by 3-dehydroquinate dehydratase I: aroD (SNAG_0709).
Step 4: 3-Dehydroshikimate => Shikimate. Reaction R02413. No gene is listed for this step.
Step 5: Shikimate => Shikimate 3-phosphate. ATP + Shikimate <=> ADP + Shikimate 3-phosphate (R02412, EC 2.7.1.71). Catalysed by shikimate kinase: aroK (SNAG_0718).
Step 6: Shikimate 3-phosphate => 5-O-(1-Carboxyvinyl)-3-phosphoshikimate. Phosphoenolpyruvate + Shikimate 3-phosphate <=> Orthophosphate + 5-O-(1-Carboxyvinyl)-3-phosphoshikimate (R03460, EC 2.5.1.19). Catalysed by 3-phosphoshikimate 1-carboxyvinyltransferase: aroA (SNAG_0717).
Step 7: 5-O-(1-Carboxyvinyl)-3-phosphoshikimate => Chorismate. 5-O-(1-Carboxyvinyl)-3-phosphoshikimate <=> Chorismate + Orthophosphate (R01714, EC 4.2.3.5). Catalysed by chorismate synthase: aroC (SNAG_0712).

Pentose phosphate pathway, non-oxidative phase, fructose-6P => ribose-5P (module M00007, partly present):
Step 1: D-Fructose 6-phosphate + D-Glyceraldehyde 3-phosphate <=> D-Erythrose 4-phosphate + D-Xylulose 5-phosphate (R01067, EC 2.2.1.1). Catalysed by transketolase: tkt (SNAG_0251).
Step 2: D-Erythrose 4-phosphate + D-Fructose 6-phosphate <=> Sedoheptulose 7-phosphate + D-Glyceraldehyde 3-phosphate. Reaction R08575. No gene is listed for this step.
Step 3: Sedoheptulose 7-phosphate + D-Glyceraldehyde 3-phosphate <=> D-Ribose 5-phosphate + D-Xylulose 5-phosphate (R01641, EC 2.2.1.1). Catalysed by transketolase: tkt.
Step 4: D-Xylulose 5-phosphate <=> D-Ribulose 5-phosphate. D-Ribulose 5-phosphate <=> D-Xylulose 5-phosphate (R01529, EC 5.1.3.1). Catalysed by ribulose-phosphate 3-epimerase: rpe (SNAG_0313).
Step 5: D-Ribulose 5-phosphate <=> D-Ribose 5-phosphate. D-Ribose 5-phosphate <=> D-Ribulose 5-phosphate (R01056, EC 5.3.1.6). Catalysed by ribose 5-phosphate isomerase A: rpiA (SNAG_1190).

Isoleucine biosynthesis, pyruvate => 2-oxobutanoate (module M00535, partly present):
Step 1: Pyruvate => (R)-2-Methylmalate. Reaction R07399. No gene is listed for this step.
Step 2: (R)-2-Methylmalate => 2-Methylmaleate. (R)-2-Methylmalate <=> 2-Methylmaleate + H2O (R03896, EC 4.2.1.35). Catalysed by 3-isopropylmalate/(R)-2-methylmalate dehydratase large subunit: leuC (SNAG_0894); 3-isopropylmalate/(R)-2-methylmalate dehydratase small subunit: leuD (SNAG_0895).
Step 3: 2-Methylmaleate => D-erythro-3-Methylmalate. 2-Methylmaleate + H2O <=> D-erythro-3-Methylmalate (R03898, EC 4.2.1.35). Catalysed by 3-isopropylmalate/(R)-2-methylmalate dehydratase large subunit: leuC; 3-isopropylmalate/(R)-2-methylmalate dehydratase small subunit: leuD.
Step 4: D-erythro-3-Methylmalate => 2-Oxobutanoate. 2-Oxobutanoate + CO2 + NADH + H+ <=> D-erythro-3-Methylmalate + NAD+ (R00994, EC 1.1.1.85). Catalysed by 3-isopropylmalate dehydrogenase: leuB (SNAG_0892).

Cysteine biosynthesis, methionine => cysteine (module M00609, partly present):
Step 1: L-Methionine => S-Adenosyl-L-methionine. Orthophosphate + Diphosphate + S-Adenosyl-L-methionine <=> ATP + L-Methionine + H2O (R00177, EC 2.5.1.6). Catalysed by S-adenosylmethionine synthetase: metK (SNAG_1339).
Step 2: S-Adenosyl-L-methionine => S-Adenosyl-L-homocysteine. Reaction R10404. No gene is listed for this step.
Step 3: S-Adenosyl-L-homocysteine => S-Ribosyl-L-homocysteine. S-Adenosyl-L-homocysteine + H2O <=> S-Ribosyl-L-homocysteine + Adenine (R00194, EC 3.2.2.9). Catalysed by adenosylhomocysteine nucleosidase: mtnN (SNAG_1107).
Step 4: S-Ribosyl-L-homocysteine => L-Homocysteine. S-Ribosyl-L-homocysteine <=> (S)-4,5-Dihydroxypentane-2,3-dione + L-Homocysteine (R01291, EC 4.4.1.21). Catalysed by S-ribosylhomocysteine lyase: luxS (SNAG_1609).
Step 5: L-Homocysteine => L-Cystathionine. Reaction R10305. No gene is listed for this step.
Step 6: L-Cystathionine => L-Cysteine. Reaction R01001. No gene is listed for this step.

Phenylalanine biosynthesis, chorismate => phenylpyruvate => phenylalanine (module M00024, partly present):
Step 1: Chorismate <=> Prephenate (R01715, EC 5.4.99.5). Catalysed by chorismate mutase: SNAG_1260.
Step 2: Prephenate => Phenylpyruvate. Prephenate <=> Phenylpyruvate + H2O + CO2 (R01373, EC 4.2.1.51). Catalysed by prephenate dehydratase: pheA (SNAG_0719).
Step 3: Phenylpyruvate => L-Phenylalanine. Reaction R00694. No gene is listed for this step.

Formaldehyde assimilation, ribulose monophosphate pathway (module M00345, partly present):
Step 1: D-Ribulose 5-phosphate + Formaldehyde <=> D-arabino-Hex-3-ulose 6-phosphate. Reaction R05338. No gene is listed for this step.
Step 2: D-arabino-Hex-3-ulose 6-phosphate <=> D-Fructose 6-phosphate. Reaction R05339. No gene is listed for this step.
Step 3: D-Fructose 6-phosphate <=> D-Fructose 1,6-bisphosphate. ATP + D-Fructose 6-phosphate <=> ADP + D-Fructose 1,6-bisphosphate (R00756, EC 2.7.1.11). Catalysed by 6-phosphofructokinase 1: pfkA (SNAG_1149).
Step 4: D-Fructose 1,6-bisphosphate <=> D-Glyceraldehyde 3-phosphate. D-Fructose 1,6-bisphosphate <=> Glycerone phosphate + D-Glyceraldehyde 3-phosphate (R01068, EC 4.1.2.13). Catalysed by fructose-bisphosphate aldolase, class II: fba (SNAG_1398).

Further reactions:
  L-Threonine => 2-Oxobutanoate. L-Threonine <=> 2-Oxobutanoate + Ammonia (R00996, EC 4.3.1.19). Catalysed by threonine dehydratase: tdcB (SNAG_1623).
  Carbamoyl phosphate + L-Ornithine => L-Citrulline. Carbamoyl phosphate + L-Ornithine <=> Orthophosphate + L-Citrulline (R01398, EC 2.1.3.3). Catalysed by ornithine carbamoyltransferase: arcB (SNAG_1803).
  O-Phospho-L-homoserine => L-Threonine. O-Phospho-L-homoserine + H2O <=> L-Threonine + Orthophosphate (R01466, EC 4.2.3.1). Catalysed by threonine synthase: thrC (SNAG_0228).
  O-Phospho-L-serine => L-Serine. O-Phospho-L-serine + H2O <=> L-Serine + Orthophosphate (R00582, EC 3.1.3.3). Catalysed by phosphoserine phosphatase: serB (SNAG_0973).
  Prephenate => 3-(4-Hydroxyphenyl)pyruvate. Prephenate + NAD+ <=> 3-(4-Hydroxyphenyl)pyruvate + CO2 + NADH + H+ (R01728, EC 1.3.1.12). Catalysed by prephenate dehydrogenase: SNAG_0713.
  L-Arogenate => L-Phenylalanine. L-Arogenate <=> L-Phenylalanine + H2O + CO2 (R00691, EC 4.2.1.51). Catalysed by prephenate dehydratase: pheA.
  D-Ribose 5-phosphate => 5-Phospho-alpha-D-ribose 1-diphosphate. ATP + D-Ribose 5-phosphate <=> AMP + 5-Phospho-alpha-D-ribose 1-diphosphate (R01049, EC 2.7.6.1). Catalysed by ribose-phosphate pyrophosphokinase: prs (SNAG_0083), prs2 (SNAG_0949).
  3-Methyl-2-oxobutanoic acid => alpha-Isopropylmalate. alpha-Isopropylmalate + CoA <=> Acetyl-CoA + 3-Methyl-2-oxobutanoic acid + H2O (R01213, EC 2.3.3.13). Catalysed by 2-isopropylmalate synthase: leuA (SNAG_0891).
  alpha-Isopropylmalate => (2R,3S)-3-Isopropylmalate. (2R,3S)-3-Isopropylmalate <=> alpha-Isopropylmalate (R10170, EC 4.2.1.33). Catalysed by 3-isopropylmalate/(R)-2-methylmalate dehydratase large subunit: leuC; 3-isopropylmalate/(R)-2-methylmalate dehydratase small subunit: leuD.
  (2R,3S)-3-Isopropylmalate => 4-Methyl-2-oxopentanoate. (2R,3S)-3-Isopropylmalate + NAD+ <=> 4-Methyl-2-oxopentanoate + CO2 + NADH + H+ (R10052, EC 1.1.1.85). Catalysed by 3-isopropylmalate dehydrogenase: leuB.
  L-Aspartate => L-Asparagine. ATP + L-Aspartate + Ammonia <=> AMP + Diphosphate + L-Asparagine (R00483, EC 6.3.1.1). Catalysed by aspartate--ammonia ligase: asnA (SNAG_0324).
  L-Glutamate => L-Glutamine. ATP + L-Glutamate + Ammonia <=> ADP + Orthophosphate + L-Glutamine (R00253, EC 6.3.1.2). Catalysed by glutamine synthetase: glnA (SNAG_0390).
  Glycine <=> L-Serine. 5,10-Methylenetetrahydrofolate + Glycine + H2O <=> Tetrahydrofolate + L-Serine (R00945, EC 2.1.2.1). Catalysed by glycine hydroxymethyltransferase: glyA (SNAG_1054).
  L-Serine => Pyruvate. L-Serine <=> Pyruvate + Ammonia (R00220, EC 4.3.1.17, 4.3.1.19). Catalysed by L-serine dehydratase: sdhB (SNAG_1775), sdhA (SNAG_1776); threonine dehydratase: tdcB.
  2-Oxoglutarate <=> L-Glutamate. L-Alanine + 2-Oxoglutarate <=> Pyruvate + L-Glutamate (R00258, EC 2.6.1.2). Catalysed by alanine-synthesizing transaminase: alaA (SNAG_0303).
  (S)-1-Pyrroline-5-carboxylate => L-Proline. L-Proline + NAD+ <=> (S)-1-Pyrroline-5-carboxylate + NADH + H+ (R01248, EC 1.5.1.2). Catalysed by pyrroline-5-carboxylate reductase: proC.
  O-Phospho-L-serine => L-Cysteine. O-Phospho-L-serine + Hydrogen sulfide <=> L-Cysteine + Orthophosphate (R07274, EC 2.5.1.47). Catalysed by cysteine synthase: cysK.
  L-Leucine <=> 4-Methyl-2-oxopentanoate. L-Leucine + 2-Oxoglutarate <=> 4-Methyl-2-oxopentanoate + L-Glutamate (R01090, EC 2.6.1.42). Catalysed by branched-chain amino acid aminotransferase: ilvE.

Modules complete in this genome:
  Valine/isoleucine biosynthesis, pyruvate => valine / 2-oxobutanoate => isoleucine (M00019)
  Cysteine biosynthesis, serine => cysteine (M00021)
  Tryptophan biosynthesis, chorismate => tryptophan (M00023)
  Glycolysis, core module involving three-carbon compounds (M00002)
  PRPP biosynthesis, ribose-5P => PRPP (M00005)
  Proline biosynthesis, glutamate => proline (M00015)
  Methionine biosynthesis, aspartate => homoserine => methionine (M00017)
  Threonine biosynthesis, aspartate => homoserine => threonine (M00018)
  Isoleucine biosynthesis, threonine => 2-oxobutanoate => isoleucine (M00570)
  Leucine biosynthesis, 2-oxoisovalerate => 2-oxoisocaproate (M00432)
